One subsystem of Path2Models BMID000000142174, a genome-scale metabolic model of Lactobacillus amylovorus (strain GRL 1118): 9 reactions and 2 genes.
The model assigns no subsystems; reactions are grouped by the KEGG pathway of their KEGG reaction, so a group may be only a fragment of its pathway. Arrows are two-way because the pipeline did not curate directions.

1. dihydrofolate:NAD+ oxidoreductase, EC 1.5.1.3
   H(+) + NADH(2-) + folate ⇌ dihydrofolate(2-) + NAD(+)  (intracellular)
   Genes: LAB52_RS04565 [LAB52_04480]
   KEGG R02235

2. 5,6,7,8-tetrahydrofolate:NAD+ oxidoreductase, EC 1.5.1.3
   H(+) + NADH(2-) + dihydrofolate(2-) ⇌ (6S)-5,6,7,8-tetrahydrofolate + NAD(+)  (intracellular)
   Genes: LAB52_RS04565 [LAB52_04480]
   KEGG R00936

3. 5,6,7,8-tetrahydrofolate:NAD+ oxidoreductase, EC 1.5.1.3
   2 H(+) + 2 NADH(2-) + folate ⇌ (6S)-5,6,7,8-tetrahydrofolate + 2 NAD(+)  (intracellular)
   Genes: LAB52_RS04565 [LAB52_04480]
   KEGG R00937

4. 5,6,7,8-tetrahydrofolate:NADP+ oxidoreductase, EC 1.5.1.3
   H(+) + dihydrofolate(2-) + NADPH ⇌ NADP(+) + (6S)-5,6,7,8-tetrahydrofolate  (intracellular)
   Genes: LAB52_RS04565 [LAB52_04480]
   KEGG R00939

5. dihydrofolate:NADP+ oxidoreductase, EC 1.5.1.3
   H(+) + NADPH + folate ⇌ dihydrofolate(2-) + NADP(+)  (intracellular)
   Genes: LAB52_RS04565 [LAB52_04480]
   KEGG R02236

6. 7,8-dihydropteroate:L-glutamate ligase (ADP-forming), EC 6.3.2.12, 6.3.2.17
   H(+) + dihydrofolate(2-) + ADP + phosphate ⇌ ATP + L-glutamate + 7,8-dihydropteroate  (intracellular)
   Genes: LAB52_RS04070 [LAB52_03960]
   KEGG R02237

7. Tetrahydrofolyl-[Glu](n):L-glutamate gamma-ligase (ADP-forming), EC 6.3.2.17
   Tetrahydrofolyl-[Glu](n) + ATP + L-glutamate ⇌ Tetrahydrofolyl-[Glu](n) + ADP + phosphate  (intracellular)
   Genes: LAB52_RS04070 [LAB52_03960]
   KEGG R04241

8. Tetrahydrofolate:L-glutamate gamma-ligase (ADP-forming), EC 6.3.2.17
   ATP + (6S)-5,6,7,8-tetrahydrofolate + L-glutamate ⇌ a tetrahydrofolate-glutamate + ADP + phosphate  (intracellular)
   Genes: LAB52_RS04070 [LAB52_03960]
   KEGG R00942

9. 5,6,7,8-tetrahydrofolate:NADP+ oxidoreductase, EC 1.5.1.3
   2 H(+) + 2 NADPH + folate ⇌ 2 NADP(+) + (6S)-5,6,7,8-tetrahydrofolate  (intracellular)
   Genes: LAB52_RS04565 [LAB52_04480]
   KEGG R00940

Subsystem: Folate biosynthesis